NP_bin_29_pep (JianfengLiu1/Biohydrogen_GEMs_iMeta): Exchange and demand reactions
Organism: an organism or community that the file does not name
170 reactions.

Boundary reactions, extracellular space, leaves the system: 2-Dehydro-3-deoxy-D-gluconate; 3 AMP; L-alanine-D-glutamate-meso-2,6-diaminoheptanedioate-D-alanine; Alpha L Arabinan; Acetate; Acetaldehyde; N-Acetyl-D-glucosamine 1-phosphate; N-Acetylneuraminate; R Acetoin; Adenine; Agmatine; Ala L asp L; Ala L glu L; Ala-L-Thr-L; D-Alanine; L-Alanine; Ala-Gln; Ala-His; Ala-Leu; L-alanylglycine; N-Acetyl-D-glucosamine(anhydrous)N-Acetylmuramic acid; L-Arabinose; Arbutin; L-Arginine; L-Asparagine; L-Aspartate; Benzoate; Cellulose (n=4 repeating units); Cellulose (n=6 repeating units); Cellobiose; Cys Gly; Methanethiol; Choline; Citrate; CO2; Carbon monoxide; Coenzyme A; L-Cysteine; Deoxycytidine; Deoxyribose; Flavin adenine dinucleotide oxidized; Fe(III)dicitrate; Iron III chelated mycobactin T; Ferrypyoverdine P putida KT2440 specific; Folate; Sn-Glycero-3-phosphocholine; Sn-Glycero-3-phospho-1-inositol; Glycerophosphoserine; D-Galactose; D-Glucose; Alpha D-glucose; L-Glutamine; L-Glutamate; Beta-1,3/1,4-glucan (Barley, n=4, Glc beta1->3,4 Glc); Beta-1,3/1,4-glucan (Barley, n=6, Glc beta1->3,4 Glc); Gly asn L; Gly asp L; Gly-Cys; Glycine; Gly-Gln; Gly glu L; Gly-Leu; Gly-Met; Gly-Phe; Gly pro L C7H12N2O3; Gly-Tyr; Glycine betaine; Glycerol 3-phosphate; Glycine-glycine-glutamine tripeptide; Reduced glutathione; Bicarbonate; L-Histidine; Hydroquinone; L-Isoleucine; Myo-Inositol; Inosine; Isobutyric acid; Lactose; L-Leucine; Lipoate; Laminaribiose; L-Lysine; Lysine-glutamine-glycine tripeptide; L-Malate; Maltose; Maltotriose; Maltotetraose; D-Mannose; Mannobiose (beta-1,4); Mannotriose (beta-1,4); Mannotetraose; Mycobactin T; Melibiose; Methanol; Met L ala L C8H16N2O3S; D-Methionine; L-Methionine; L Methionine S oxide; Methanesulfonate; Nicotinate; NMN; Octadecenoate (n-C18:1); L Ornithine; Ornithine; L-Phenylalanine; Propanoyl phosphate; L-Proline; Proline-histidine-glutamine tripeptide; Putrescine; Pyoverdine P putida specific; Raffinose; D-Ribose; Riboflavin C17H20N4O6; L-Rhamnose; L-Serine; Serine-glutamine-glycine tripeptide; Spermidine; Succinate; Sucrose; Taurine; Tagatose; Thiamin; L-Threonine; Trimethylamine; Trehalose; L-Tryptophan; L-Tyrosine; Undecaprenyl diphosphate; Undecaprenyl phosphate; Uracil; L-Valine; Xylotriose; D-Xylose; Xylan (4 backbone units, 1 glcur side chain); Xylan (8 backbone units, 2 glcur side chain); Xylobiose; L-Xylulose; D-Galacturonate; GLCN; D-Mannitol; Glycerol; Coniferol; Formate; D-Fructose; Pyruvate; Methanamine; Oxalate.
Boundary reactions, extracellular space, both ways: Calcium; Cadmium; Chloride; Co2+; Copper; Fe2+; Iron (Fe3+); Hydrogen; Hydrogen peroxide; H2O; Hydrogen sulfide; H+; Potassium; Magnesium; Manganese; Sodium; Ammonium; Phosphate; Sulfate; Zinc.
Boundary reactions, cytosol, leaves the system: 4-hydroxy-5-methyl-3(2H)-furanone; Lipoate (protein bound).
Boundary reactions, cytosol, both ways: O2.